One subsystem of Core_model_1_0_0_alpha (Subasree514/Flux_Simulations), a genome-scale metabolic model of an organism or community that the file does not name: 3 reactions.

1. 2KETO-3METHYLVALERATE-RXN:NIL
   2-KETO-3-METHYL-VALERATE + CO-A + NAD → 2-METHYL-BUTYRYL-COA + CARBON-DIOXIDE + NADH  (mitochondrion)

2. METHYLACETOACETYLCOATHIOL-RXN:Acetyl-CoA C-acyltransferase, EC 2.3.1.9
   2-METHYL-ACETO-ACETYL-COA + CO-A → ACETYL-COA + PROPIONYL-COA  (mitochondrion)

3. TIGLYLCOA-HYDROXY-RXN:Enoyl-CoA hydratase, EC 4.2.1.17
   (E)-2-methylcrotonoyl-CoA + H2O → 2-METHYL-3-HYDROXY-BUTYRYL-COA  (mitochondrion)

Subsystem: L-isoleucine degradation I